Starch and sucrose metabolism in Enterococcus faecium E0680
Subsystem of AGORA2 Enterococcus faecium E0680, a genome-scale metabolic model of Enterococcus faecium E0680, version 2.01. It holds 9 reactions and 10 genes.

- cellobiose + H2O -> 2 D-glucose in the cytosol. 1,4-beta-D-Glucan glucohydrolase (EC 3.2.1.21), encoded by OGK_RS06770 or OGK_RS14560 or OGK_RS11500 or OGK_RS17550.
- H2O + alpha-Methyl-D-glucoside <-> D-glucose + methanol in the cytosol. beta-glucosidase (methyl-alpha-D-glucoside) (EC 3.2.1.21), encoded by OGK_RS14560 or OGK_RS06770 or OGK_RS11500 or OGK_RS17550.
- H2O + beta-Methylglucoside <-> D-glucose + methanol in the cytosol. beta-glucosidase (EC 3.2.1.21), encoded by OGK_RS14560 or OGK_RS06770 or OGK_RS11500 or OGK_RS17550.
- Maltose + phosphate <-> beta D-Glucose 1-phosphate + D-glucose in the cytosol. Maltose phosphorylase (EC 2.4.1.8), encoded by (OGK_RS18780 or OGK_RS16750 or OGK_RS17210) and (OGK_RS16750 or OGK_RS18780 or OGK_RS17210).
- phosphate + Trehalose <-> beta D-Glucose 1-phosphate + D-glucose in the cytosol. alpha,alpha-Trehalose:orthophosphate beta-D-glucosyltransferase (EC 2.4.1.64), encoded by (OGK_RS18780 or OGK_RS16750 or OGK_RS17210) and (OGK_RS17210 or OGK_RS16750 or OGK_RS18780).
- H2O + Maltose -> 2 D-glucose in the cytosol. Alpha-Glucosidase (EC 3.2.1.20), encoded by OGK_RS09850.
- H2O + Maltose 6-phosphate -> D-Glucose 6-phosphate + D-glucose in the cytosol. maltose-6-phosphate hydrolase (EC 3.2.1.122), no gene assigned.
- Acetyl-CoA + Maltose <-> Acetyl-maltose + CoA in the cytosol. maltose O-acetyltransferase (EC 2.3.1.79), encoded by OGK_RS12860.
- H2O + alpha,alpha-Trehalose 6-phosphate -> D-Glucose 6-phosphate + D-glucose in the cytosol. trehalose-6-phosphate hydrolase (EC 3.2.1.93), encoded by OGK_RS17020.

Genes: OGK_RS06770, OGK_RS14560, OGK_RS11500, OGK_RS17550, OGK_RS09850, OGK_RS12860, OGK_RS18780, OGK_RS16750, OGK_RS17210, OGK_RS17020